# Carbon fixation pathways in prokaryotes - Streptomyces sp. BRB040
KEGG pathway stbr00720
Organism: Streptomyces sp. BRB040 (Prokaryotes > Bacteria > Actinomycetota > Streptomyces)
Genes are placed on KEGG's reference pathway by orthology. The organism may not use every step.
Only part of this genome's gene assignments is listed here.
Class: Metabolism > Energy metabolism

## Reactions
  (S)-Methylmalonyl-CoA => (R)-Methylmalonyl-CoA. (R)-Methylmalonyl-CoA <=> (S)-Methylmalonyl-CoA (R02765, EC 5.1.99.1). Catalysed by methylmalonyl-CoA/ethylmalonyl-CoA epimerase: mce (ABDE16_11370).
  Acetoacetyl-CoA => Acetyl-CoA. 2 Acetyl-CoA <=> CoA + Acetoacetyl-CoA (R00238, EC 2.3.1.9). Catalysed by acetyl-CoA C-acetyltransferase: ABDE16_05340.
  Pyruvate => Phosphoenolpyruvate. ATP + Pyruvate + Orthophosphate <=> AMP + Phosphoenolpyruvate + Diphosphate (R00206, EC 2.7.9.1). Catalysed by pyruvate, orthophosphate dikinase: ppdK (ABDE16_24685).
  Phosphoenolpyruvate => Oxaloacetate. Orthophosphate + Oxaloacetate <=> H2O + Phosphoenolpyruvate + CO2 (R00345, EC 4.1.1.31). Catalysed by phosphoenolpyruvate carboxylase: ppc (ABDE16_21370).
  Succinate => Succinyl-CoA. ATP + Succinate + CoA <=> ADP + Orthophosphate + Succinyl-CoA (R00405, EC 6.2.1.5). Catalysed by succinyl-CoA synthetase alpha subunit: sucD (ABDE16_05970), sucD (ABDE16_13355); succinyl-CoA synthetase beta subunit: sucC (ABDE16_05975), sucC (ABDE16_13360).
  2-Oxoglutarate => Isocitrate. Isocitrate + NADP+ <=> 2-Oxoglutarate + CO2 + NADPH + H+ (R00267, EC 1.1.1.42). Catalysed by isocitrate dehydrogenase: ABDE16_04800.
  Isocitrate => cis-Aconitate. Isocitrate <=> cis-Aconitate + H2O (R01900, EC 4.2.1.3). Catalysed by aconitate hydratase A / 2-methylisocitrate dehydratase: acnA (ABDE16_08425).
  cis-Aconitate => Citrate. Citrate <=> cis-Aconitate + H2O (R01325, EC 4.2.1.3). Catalysed by aconitate hydratase A / 2-methylisocitrate dehydratase: acnA.
  5,10-Methylenetetrahydrofolate => 5-Methyltetrahydrofolate. 5-Methyltetrahydrofolate + NAD+ <=> 5,10-Methylenetetrahydrofolate + NADH + H+ (R07168, EC 1.5.1.54). Catalysed by methylenetetrahydrofolate reductase (NADH): metF (ABDE16_26630).
  Acetyl-CoA <=> Acetyl phosphate. Acetyl-CoA + Orthophosphate <=> CoA + Acetyl phosphate (R00230, EC 2.3.1.8). Catalysed by phosphate acetyltransferase: pta (ABDE16_11255).
  Acetate => Acetyl-CoA. ATP + Acetate + CoA <=> AMP + Diphosphate + Acetyl-CoA (R00235, EC 6.2.1.1). Catalysed by acetyl-CoA synthetase: ibuL (ABDE16_07200), acs (ABDE16_31900).

## Modules complete in this genome
  Phosphate acetyltransferase-acetate kinase pathway, acetyl-CoA => acetate (M00579)
